AGORA2 Escherichia coli KTE80: Methane metabolism
Organism: Escherichia coli KTE80
6 reactions and 7 genes.

1. D-arabino-3-Hexulose 6-phosphate formaldehyde-lyase, EC 4.1.2.43
   formaldehyde + D-ribulose 5-phosphate(2-) <-> D-arabino-6-Phospho-hex-3-ulose  (cytosol)
   Genes: A1UW_RS17185

2. 6-phospho-3-hexuloisomerase, EC 5.3.1.27
   D-arabino-6-Phospho-hex-3-ulose <-> D-Fructose 6-phosphate  (cytosol)
   Genes: A1UW_RS17180 or (WP_001149573.1 or A1UW_RS11945)

3. alpha,beta-Dihydroxyethyl-TPP:formaldehyde glycolaldehydetransferase
   alpha,beta-Dihydroxyethyl-ThDP + formaldehyde <-> glycerone + H+ + Thiamine diphosphate  (cytosol)
   Genes: WP_000006832.1

4. D-Xylulose-5-phosphate:formaldehyde glycolaldehydetransferase
   formaldehyde + D-xylulose 5-phosphate(2-) <-> glycerone + Glyceraldehyde 3-phosphate  (cytosol)
   Genes: WP_000006832.1

5. formaldehyde dehydrogenase, EC 1.1.1, 1.1.1.284
   hydroxymethylglutathione + NAD+ <-> S-formylglutathionate(1-) + H+ + NADH  (cytosol)
   Genes: WP_000842102.1 or A1UW_RS05085

6. S-(hydroxymethyl)glutathione:NADP+ oxidoreductase, EC 1.1.1.284
   S-(hydroxymethyl)glutathione(1-) + NADP+ <-> S-formylglutathionate(1-) + H+ + NADPH  (cytosol)
   Genes: WP_000842102.1 or A1UW_RS05085

Genes: A1UW_RS17180, WP_001149573.1, A1UW_RS11945, A1UW_RS17185, WP_000006832.1, WP_000842102.1, A1UW_RS05085